Glutathione metabolism in Fructilactobacillus florum
Subsystem of Lactobacillus florum 8D (Tjmoutinho/Lactobacillus), a genome-scale metabolic model of Fructilactobacillus florum. It holds 4 reactions and 3 genes.
The model file names no subsystems; reactions are grouped by the subsystem or pathway that their identifiers have in BiGG, VMH, KEGG or MetaCyc, so a group may be only a fragment of its pathway.

1. L-cysteinylglycine dipeptidase (rxn00650_c), EC 3.4.11.1, 3.4.11.2, 3.4.11.23
   H2O + Cys-Gly ⇌ Glycine + L-Cysteine  (cytosol)
   Genes: 1221538_._3_._peg_._515

2. L-Glutamate:L-cysteine gamma-ligase (ADP-forming) (rxn00646_c), EC 6.3.2.2
   ATP + L-Glutamate + L-Cysteine → ADP + Phosphate + H+ + gamma-Glutamylcysteine  (cytosol)
   Genes: 1221538_._3_._peg_._935

3. glutathione gamma-glutamylaminopeptidase (rxn00350_c), EC 2.3.2.2, 3.4.19.13
   L-Glutamate + Cys-Gly → H2O + GSH  (cytosol)

4. Thiosulfate:thiol sulfurtransferase (rxn06060_c), EC 2.8.1.3
   2 GSH + H2S2O3 ⇌ H+ + Sulfite + Oxidized glutathione + H2S  (cytosol)
   Genes: 1221538_._3_._peg_._1095

Genes: 1221538_._3_._peg_._935, 1221538_._3_._peg_._515, 1221538_._3_._peg_._1095